ABC transporters - Shewanella putrefaciens 200
KEGG pathway shp02010
Organism: Shewanella putrefaciens 200 (Prokaryotes > Bacteria > other Gammaproteobacteria > Shewanella)
Projected from a reference pathway through KEGG orthologs, so not all of it need apply to this organism.
Class: Environmental Information Processing > Membrane transport

[Interactions and regulation (reference wiring, genes placed by orthology)]
* Sulfate/Thiosulfate is linked to the complex of Sput200_1001 [cysA]/Sput200_0660 [cysA] + Sput200_1002 [cysW]/Sput200_0661 [cysW] + Sput200_1003 [cysU]/Sput200_0662 [cysU] + Sput200_1004 [cysP] (relation type not given).
* Orthophosphate is linked to the complex of Sput200_1449 [pstB] + Sput200_1448 [pstA] + Sput200_1447 [pstC] + Sput200_1304 [pstS] (relation type not given).
* Tungstate is linked to the complex of Sput200_0074 [tupC] + Sput200_0075 [tupB] + Sput200_0076 [tupA] (relation type not given).
* Orthophosphoric monoester is linked to the complex of Sput200_3278 [phnC] + Sput200_3280 [phnE] + Sput200_3279 [phnD] (relation type not given).
* Sodium cation is linked to the complex of Sput200_4206 [natA] + Sput200_4207 [natB] (relation type not given).
* Fe3+ is linked to the complex of Sput200_3359 [afuC] + Sput200_3360 [afuB] + Sput200_3361 [afuA] (relation type not given).
* Molybdate is linked to the complex of Sput200_0618 [modF] + Sput200_0254 [modC] + Sput200_0253 [modB] + Sput200_0252 [modA]/Sput200_0639 [modA] (relation type not given).
* Lipoprotein is linked to the complex of Sput200_1853 [lolD] + Sput200_1852 [lolC_E_F]/Sput200_1854 [lolC_E_F] (relation type not given).
* Putrescine is linked to the complex of Sput200_1102 [potI] + Sput200_1100 [potG] + Sput200_1099 [potF] + Sput200_1101 [potH] (relation type not given).
* L-Arginine/L-Lysine/L-Histidine is linked to the complex of Sput200_3135 [artP] + Sput200_3136 [artQ] + Sput200_3137 [artR] (relation type not given).
* Lipopolysaccharide is linked to the complex of Sput200_0646 [lptB] + Sput200_1185 [lptG] + Sput200_1184 [lptF] (relation type not given).
* Heme is linked to the complex of Sput200_0196 [ccmA] + Sput200_0195 [ccmB] + Sput200_0194 [ccmC]/Sput200_0723 [ccmC]/Sput200_3811 [ccmC] (relation type not given).
* Phospholipid is linked to the complex of Sput200_0651 [mlaF] + Sput200_0652 [mlaE] + Sput200_0654 [mlaC] + Sput200_0653 [mlaD] + Sput200_0655 [mlaB] (relation type not given).
* Vitamin B12 is linked to Sput200_3053 [btuF] (relation type not given).
* D-Galactofuranose is linked to the complex of Sput200_1951 [ytfQ] + Sput200_1952 [ytfR] + Sput200_1954 [ytfT]/Sput200_1953 [ytfT] (relation type not given).
* Biotin is linked to Sput200_0085 [ecfT] (relation type not given).

[Genes]
* Sput200_1004: sulfate ABC transporter, periplasmic sulfate-binding protein [K02048]
* Sput200_0663: sulfate ABC transporter, periplasmic sulfate-binding protein [K23163]
* Sput200_1003: sulfate ABC transporter, inner membrane subunit CysT [K02046]
* Sput200_0662: sulfate ABC transporter, inner membrane subunit CysT [K02046]
* Sput200_1002: sulfate ABC transporter, inner membrane subunit CysW [K02047]
* Sput200_0661: sulfate ABC transporter, inner membrane subunit CysW [K02047]
* Sput200_1001: sulfate ABC transporter, ATPase subunit [K02045; EC 7.3.2.3]
* Sput200_0660: sulfate ABC transporter, ATPase subunit [K02045; EC 7.3.2.3]
* Sput200_0076: ABC tungstate transporter, periplasmic ligand-binding subunit, TupA [K05772]
* Sput200_0075: ABC tungstate transporter, inner membrane subunit, TupB [K05773]
* Sput200_0074: ABC tungstate transporter, ATPase subunit, TupC [K06857; EC 7.3.2.6]
* Sput200_0252: molybdenum ABC transporter, periplasmic molybdate-binding protein [K02020]
* Sput200_0639: molybdenum ABC transporter, periplasmic molybdate-binding protein [K02020]
* Sput200_0253: molybdate ABC transporter, inner membrane subunit [K02018]
* Sput200_0254: ABC transporter related protein [K02017; EC 7.3.2.5]
* Sput200_0618: ABC transporter related protein [K05776]
* Sput200_3361: ABC iron(III) transporter, periplasmic ligand-binding subunit, FbpA [K02012]
* Sput200_3360: ABC iron(III) transporter, inner membrane subunit, FbpB [K02011]
* Sput200_3359: ABC iron(III) transporter, ATPase subunit, FbpC [K02010; EC 7.2.2.7]
* Sput200_1099: ABC polyamine transporter, periplasmic ligand-binding subunit, PotF [K11073]
* Sput200_1102: ABC polyamine transporter, inner membrane subunit, PotI [K11074]
* Sput200_1101: ABC polyamine transporter, inner membrane subunit, PotH [K11075]
* Sput200_1100: ABC polyamine transporter, ATPase subunit, PotG [K11076; EC 7.6.2.16]
* Sput200_0654: periplasmic phospholipid binding protein, MlaC [K07323]
* Sput200_0653: ABC phospholipid transporter, periplasmic ligand-binding subunit, MlaD [K02067]
* Sput200_0652: ABC phospholipid transporter, inner membrane subunit, MlaE [K02066]
* Sput200_0655: phospholipid transport-associated protein, MlaB [K07122]
* Sput200_0651: ABC phospholipid transporter, ATPase subunit, MlaF [K02065]
* Sput200_1951: L-arabinose ABC transport system, periplasmic binding protein, AraU [K23508]
* Sput200_1954: arabinose-specific ABC-type transport system, permease component 2, AraZ [K23509]
* Sput200_1953: arabinose-specific ABC-type transport system, permease component 1, AraW [K23509]
* Sput200_1952: L-arabinose-specific ABC transporter system, ATP-binding protein, AraV [K10820; EC 7.5.2.9]
* Sput200_1304: phosphate binding protein [K02040]
* Sput200_1447: binding-protein-dependent transport systems inner membrane component [K02037]
* Sput200_1448: phosphate ABC transporter, inner membrane subunit PstA [K02038]
* Sput200_1449: phosphate ABC transporter, ATPase subunit [K02036; EC 7.3.2.1]
* Sput200_3279: phosphite ABC transporter, periplasmic component, PtxB [K02044]
* Sput200_3280: phosphite ABC transporter, inner membrane subunit, PtxC [K02042]
* Sput200_3278: phosphite ABC transporter, ATPase subunit, PtxA [K02041; EC 7.3.2.2]
* Sput200_3135: ABC arginine transporter, periplasmic ligand-binding subunit, ArtI [K23059]
* Sput200_3136: ABC arginine transporter, inner membrane subunit, ArtQ [K17077]
* Sput200_3137: ABC arginine transporter, ATPase subunit, ArtP [K23060; EC 7.4.2.1]
* Sput200_1512: ABC peptide transporter, periplasmic ligand-binding subunit, SapA [K19226]
* Sput200_1511: ABC peptide transporter, inner membrane subunit, SapB [K19227]
* Sput200_1510: ABC peptide transporter, inner membrane subunit, SapC [K19228]
* Sput200_1509: ABC peptide transporter, ATPase subunit, SapD [K19229]
* Sput200_1508: ABC peptide transporter, ATPase subunit, SapF [K19230]
* Sput200_3053: ABC cobalamin transporter, periplasmic substrate-binding protein, BtuF [K06858]
* Sput200_0085: cobalt transport protein [K16785]
* Sput200_4207: ABC-2 type sodium transporter, inner membrane subunit, NatB [K09696]
* Sput200_4206: ABC-2 type sodium transporter, ATPase subunit, NatA [K09697; EC 7.2.2.4]
* Sput200_1852: lipoprotein releasing system, transmembrane protein, LolC/E family [K09808]
* Sput200_1854: lipoprotein releasing system, transmembrane protein, LolC/E family [K09808]
* Sput200_1853: lipoprotein releasing system, ATP-binding protein [K09810; EC 7.6.2.-]
* Sput200_0193: heme exporter protein CcmD [K02196]
* Sput200_0724: heme exporter protein CcmD [K02196]
* Sput200_0194: heme exporter protein CcmC [K02195]
* Sput200_0723: heme exporter protein CcmC [K02195]
* Sput200_3811: heme exporter protein, CcmC [K02195]
* Sput200_0195: heme exporter protein CcmB [K02194]
* Sput200_0196: heme exporter protein CcmA [K02193; EC 7.6.2.5]
* Sput200_1184: inner membrane component of lipopolysaccharide transporter, LptF [K07091]
* Sput200_1185: inner membrane component of lipopolysaccharide transporter, LptG [K11720]
* Sput200_0646: lipopolysaccharide transporter, ATPase subunit, LptB [K06861; EC 7.5.2.5]
* Sput200_3486: ABC sulfur transporter, inner membrane subunit, NosY [K19341]
* Sput200_3487: ABC sulfur transporter, ATPase subunit, NosF [K19340]
* Sput200_4093: cell division ABC transporter, inner membrane subunit, FtsX [K09811]
* Sput200_4094: cell division ABC transporter, ATPase subunit, FtsE [K09812]
* Sput200_1574: lipid A ABC exporter, fused ATPase and inner membrane subunits MsbA [K11085; EC 7.5.2.6]
* Sput200_3538: bacteriocin processing and type I transporter, ATP-binding component [K13409]
* Sput200_3370: ABC transporter transmembrane region [K24821]
* Sput200_2527: ABC transporter related protein [K18893]
* Sput200_3605: type I secretion system ATPase [K12541]
* Sput200_3215: ABC transporter, CydDC cysteine exporter (CydDC-E) family, permease/ATP-binding protein CydC [K16012]
* Sput200_3216: ABC transporter, CydDC cysteine exporter (CydDC-E) family, permease/ATP-binding protein CydD [K16013]
* Sput200_3304: macrolide eflux system, ATPase and inner membrane subunit, MacB [K05685; EC 7.6.2.-]
